Cardiolipin Biosynthesis CL(i-13:0/i-15:0/i-22:0/24:0) (PW598605)

Organism: Bos taurus
Category: Metabolic
Propagated by homology from PW449550

Reactions among these elements
1. Dihydroxyacetone phosphate + NADH => Glycerol 3-phosphate + NAD; enzyme: Glycerol-3-phosphate dehydrogenase [NAD(+)], cytoplasmic (GPD1)
2. Isotridecanoyl-CoA + Glycerol 3-phosphate => Coenzyme A + LysoPA(i-13:0/0:0); enzyme: Glycerol-3-phosphate acyltransferase
3. LysoPA(i-13:0/0:0) + Isopentadecanoyl-CoA => PA(i-13:0/i-15:0) + Coenzyme A; enzyme: 1-Acyl-sn-glycerol-3-phosphate acyltransferase epsilon
4. Cytidine triphosphate + PA(i-13:0/i-15:0) => Pyrophosphate + CDP-DG(i-13:0/i-15:0); enzyme: Phosphatidate cytidylyltransferase 2
5. CDP-DG(i-13:0/i-15:0) + Glycerol 3-phosphate => PGP(i-13:0/i-15:0) + Cytidine monophosphate; enzyme: CDP-diacylglycerol--glycerol-3-phosphate 3-phosphatidyltransferase, mitochondrial

Proteins
Glycerol-3-phosphate dehydrogenase [NAD(+)], cytoplasmic (GPD1, Q5EA88); Glycerol-3-phosphate dehydrogenase [NAD(+)], cytoplasmic (GPD1, Q2HJE6); Phosphatidate cytidylyltransferase 2 (CDS2, A0JNC1); CDP-diacylglycerol--glycerol-3-phosphate 3-phosphatidyltransferase, mitochondrial (PGS1, Q2KJ28); Glycerol-3-phosphate acyltransferase; 1-Acyl-sn-glycerol-3-phosphate acyltransferase epsilon; Phosphatidylglycerophosphatase and protein-tyrosine phosphatase 1; Cardiolipin synthase

Genes in the diagram
GPAM, AGPAT4, PTPMT1, CRLS1

Metabolites
CDP-DG(i-13:0/i-15:0); Coenzyme A; Cytidine monophosphate; Cytidine triphosphate; Dihydroxyacetone phosphate; Glycerol 3-phosphate; Hydrogen Ion; Isopentadecanoyl-CoA; Isotridecanoyl-CoA; LysoPA(i-13:0/0:0); NAD; NADH; PA(i-13:0/i-15:0); PG(16:0/16:0); PGP(i-13:0/i-15:0); Phosphate; Pyrophosphate; Water

Summary
Cardiolipin (CL) is an important component of the inner mitochondrial membrane where it constitutes about 20% of the total lipid composition. It is essential for the optimal function of numerous enzymes that are involved in mitochondrial energy metabolism (Wikipedia). Cardiolipin biosynthesis occurs mainly in the mitochondria, but there also exists an alternative synthesis route for CDP-diacylglycerol that takes place in the endoplasmic reticulum. This second route may supplement this pathway. All membrane-localized enzymes are coloured dark green in the image. First, dihydroxyacetone phosphate (or glycerone phosphate) from glycolysis is used by the cytosolic enzyme glycerol-3-phosphate dehydrogenase [NAD(+)] to synthesize sn-glycerol 3-phosphate. Second, the mitochondrial outer membrane enzyme glycerol-3-phosphate acyltransferase esterifies an acyl-group to the sn-1 position of sn-glycerol 3-phosphate to form 1-acyl-sn-glycerol 3-phosphate (lysophosphatidic acid or LPA). Third, the enzyme 1-acyl-sn-glycerol-3-phosphate acyltransferase converts LPA into phosphatidic acid (PA or 1,2-diacyl-sn-glycerol 3-phosphate) by esterifying an acyl-group to the sn-2 position of the glycerol backbone. PA is then transferred to the inner mitochondrial membrane to continue cardiolipin synthesis. Fourth, magnesium-dependent phosphatidate cytidylyltransferase catalyzes the conversion of PA into CDP-diacylglycerol. Fifth, CDP-diacylglycerol--glycerol-3-phosphate 3-phosphatidyltransferase synthesizes phosphatidylglycerophosphate (PGP). Sixth, phosphatidylglycerophosphatase and protein-tyrosine phosphatase dephosphorylates PGP to form phosphatidylglycerol (PG). Last, cardiolipin synthase catalyzes the synthesis of cardiolipin by transferring a phosphatidyl group from a second CDP-diacylglycerol to PG. It requires a divalent metal cation cofactor.